One subsystem of Model Exported from COBRA Toolbox (emilpaulitz/PCM), a genome-scale metabolic model of an organism or community that the file does not name: 4 reactions and 2 genes.

1. L-Aspartate:2-oxoglutarate aminotransferase, EC 2.6.1.1
   alpha-Ketoglutarate, 2-Oxoglutarate + Aspartate → Glutamate + Oxaloacetate  (chloroplast)
   Genes: ATCol_0_2G27900

2. L-Aspartate:2-oxoglutarate aminotransferase (reversible), EC 2.6.1.1
   Glutamate + Oxaloacetate → alpha-Ketoglutarate, 2-Oxoglutarate + Aspartate  (chloroplast)
   Genes: ATCol_0_2G27900

3. L-Aspartate:2-oxoglutarate aminotransferase, EC 2.6.1.1
   alpha-Ketoglutarate, 2-Oxoglutarate + Aspartate → Glutamate + Oxaloacetate  (chloroplast)
   Genes: ATCol_0_4G43050

4. L-Aspartate:2-oxoglutarate aminotransferase (reversible), EC 2.6.1.1
   Glutamate + Oxaloacetate → alpha-Ketoglutarate, 2-Oxoglutarate + Aspartate  (chloroplast)
   Genes: ATCol_0_4G43050

Genes: ATCol_0_2G27900, ATCol_0_4G43050

Subsystem: MetaCyc:L-aspartate degradation I